Starch and sucrose metabolism in Lysinibacillus fusiformis ZB2
Subsystem of AGORA 1.03 Lysinibacillus fusiformis ZB2, a genome-scale metabolic model of Lysinibacillus fusiformis ZB2. It holds 3 reactions and 5 genes.

1. 3 phospho D glyceroyl phosphate alpha D glucose 1 phosphate 6 phosphotransferase (G16BPS)
   3-Phospho-D-glyceroyl phosphate + D-Glucose 1-phosphate ⇌ 3-Phospho-D-glycerate + Alpha-D-Glucose 1,6-bisphosphate  (cytosol)
   Genes: g.25748.CDS.2097

2. maltose trehalose isomerase (MTI), EC 5.4.99.16
   Trehalose ⇌ Maltose  (cytosol)
   Genes: g.25748.CDS.2509 or g.25748.CDS.195 or g.25748.CDS.157

3. maltose O-acetyltransferase (MALTATr), EC 2.3.1.79
   Acetyl-CoA + Maltose ⇌ Acetyl-maltose + Coenzyme A  (cytosol)
   Genes: g.25748.CDS.357